Redox metabolism in Plasmodium falciparum 3D7
Subsystem of ipfasbml (Nexia23/Plasmodium_abs_FBA), a genome-scale metabolic model of Plasmodium falciparum 3D7. It holds 27 reactions and 16 genes.

1. L-glutamate:ferredoxin oxidoreductase (transaminating) (R00021_c), EC 1.4.7.1
   2 L-Glutamate + 2 Oxidized ferredoxin → 2-Oxoglutarate + L-Glutamine + 2 H+ + 2 Reduced ferredoxin  (cytoplasm)
   Genes: (PF3D7_1430600 or PF3D7_1435300) and (GDH1 or GDH2)

2. L-cysteinylglycine dipeptidase (R00899_c), EC 3.4.11.1, 3.4.11.2, 3.4.11.23, 3.4.13.-
   H2O + Cys-Gly ⇌ Glycine + L-Cysteine  (cytoplasm)
   Genes: LAP or M1AAP

3. gamma-L-glutamyl-L-cysteine:glycine ligase (ADP-forming) (R00497_c), EC 6.3.2.3
   ATP + Glycine + gamma-L-Glutamyl-L-cysteine ⇌ ADP + Orthophosphate + Glutathione + H+  (cytoplasm)
   Genes: GS

4. glutathione:NAD+ oxidoreductase (R00094_c), EC 1.8.1.7
   NAD+ + 2 Glutathione ⇌ NADH + H+ + Glutathione disulfide  (cytoplasm)
   Genes: GR and TRXR

5. glutathione:NADP+ oxidoreductase (R00115_c), EC 1.8.1.7
   NADPH + H+ + Glutathione disulfide ⇌ NADP+ + 2 Glutathione  (cytoplasm)
   Genes: GR and TRXR

6. L-glutamate:L-cysteine gamma-ligase (ADP-forming) (R00894_c), EC 6.3.2.2
   ATP + L-Glutamate + L-Cysteine ⇌ ADP + Orthophosphate + H+ + gamma-L-Glutamyl-L-cysteine  (cytoplasm)
   Genes: gammaGCS

7. rxn12003 (R04951_c), EC 3.4.11.1, 3.4.11.2, 3.4.11.23, 3.4.13.-
   H2O + R-S-Cysteinylglycine → Glycine + S-Substituted L-cysteine  (cytoplasm)
   Genes: LAP or M1AAP

8. tryparedoxin:hydroperoxide oxidoreductase (R08360_c), EC 1.11.1.15, 1.11.1.-
   ROOH + Tryparedoxin ⇌ H2O + ROH + Tryparedoxin disulfide  (cytoplasm)
   Genes: Trx-Px1

9. trypanothione:hydroperoxide oxidoreductase (R08362_c), EC 1.11.1.15
   Trypanothione + ROOH ⇌ H2O + ROH + Trypanothione disulfide  (cytoplasm)
   Genes: Trx-Px1

10. 2'-deoxyribonucleoside-diphosphate:trypanothione-disulfide 2'-oxidoreductase (R08364_c), EC 1.17.4.1
   H2O + Trypanothione disulfide + 2'-Deoxyribonucleoside diphosphate ⇌ Trypanothione + Ribonucleoside diphosphate  (cytoplasm)
   Genes: PF3D7_1437200 and RNR

11. 2'-deoxyribonucleoside-diphosphate:tryparedoxin-disulfide 2'-oxidoreductase (R08363_c), EC 1.17.4.1
   Ribonucleoside diphosphate + Tryparedoxin → H2O + 2'-Deoxyribonucleoside diphosphate + Tryparedoxin disulfide  (cytoplasm)
   Genes: PF3D7_1437200 and RNR

12. tryparedoxin:hydroperoxide oxidoreductase (R08360_m), EC 1.11.1.15, 1.11.1.-
   ROOH + Tryparedoxin → H2O + ROH + Tryparedoxin disulfide  (mitochondrion)
   Genes: Trx-Px2

13. trypanothione:hydroperoxide oxidoreductase (R08362_m), EC 1.11.1.15
   Trypanothione + ROOH ⇌ H2O + ROH + Trypanothione disulfide  (mitochondrion)
   Genes: Trx-Px2

14. Ferredoxin:NADP+ oxidoreductase (R01195_m), EC 1.18.1.2
   NADP+ + H+ + 2 Reduced ferredoxin ⇌ NADPH + 2 Oxidized ferredoxin  (mitochondrion)
   Genes: AIF

15. Ferredoxin:NAD oxidoreductase (R05875_m), EC 1.18.1.3
   NAD+ + H+ + Reduced ferredoxin ⇌ NADH + Oxidized ferredoxin  (mitochondrion)
   Genes: AIF

16. adrenodoxin:NADP+ oxidoreductase (R10159_m), EC 1.18.1.2, 1.18.1.6
   NADP+ + H+ + 2 Reduced adrenal ferredoxin ⇌ NADPH + 2 Oxidized adrenal ferredoxin  (mitochondrion)
   Genes: AIF

17. Ferredoxin:NADP+ oxidoreductase (R01195_a), EC 1.18.1.2
   NADP+ + H+ + 2 Reduced ferredoxin ⇌ NADPH + 2 Oxidized ferredoxin  (apicoplast)

18. NADH:ferricytochrome-b5 oxidoreductase (R00100_r), EC 1.6.2.2
   NADH + 2 Ferricytochrome b5 → NAD+ + H+ + 2 Ferrocytochrome b5  (endoplasmic_reticulum)

19. glutathione:NAD+ oxidoreductase (R00094_a), EC 1.8.1.7
   NAD+ + 2 Glutathione ⇌ NADH + H+ + Glutathione disulfide  (apicoplast)
   Genes: GR

20. glutathione:NADP+ oxidoreductase (R00115_a), EC 1.8.1.7
   NADPH + H+ + Glutathione disulfide → NADP+ + 2 Glutathione  (apicoplast)
   Genes: GR

21. glutathione:hydrogen-peroxide oxidoreductase (R00274_a), EC 1.11.1.9
   Hydrogen peroxide + 2 Glutathione → 2 H2O + Glutathione disulfide  (apicoplast)
   Genes: TPx(Gl)

22. Glutathione: 5-HPETE oxidoreductase (R07034_a), EC 1.11.1.9
   2 Glutathione + 5(S)-HPETE → H2O + Glutathione disulfide + 5(S)-HETE  (apicoplast)
   Genes: TPx(Gl)

23. Glutathione: 15-HPETE oxidoreductase (R07035_a), EC 1.11.1.9
   2 Glutathione + 15(S)-HPETE → H2O + Glutathione disulfide + (15S)-15-Hydroxy-5,8,11-cis-13-trans-eicosatetraenoate  (apicoplast)
   Genes: TPx(Gl)

24. glutathione:NAD+ oxidoreductase (R00094_m), EC 1.8.1.7
   NAD+ + 2 Glutathione ⇌ NADH + H+ + Glutathione disulfide  (mitochondrion)
   Genes: TRXR

25. glutathione:NADP+ oxidoreductase (R00115_m), EC 1.8.1.7
   NADPH + H+ + Glutathione disulfide ⇌ NADP+ + 2 Glutathione  (mitochondrion)
   Genes: TRXR

26. glutathione:NAD+ oxidoreductase (R00094_r), EC 1.8.1.7
   NAD+ + 2 Glutathione ⇌ NADH + H+ + Glutathione disulfide  (endoplasmic_reticulum)
   Genes: GR and TRXR

27. glutathione:NADP+ oxidoreductase (R00115_r), EC 1.8.1.7
   NADPH + H+ + Glutathione disulfide ⇌ NADP+ + 2 Glutathione  (endoplasmic_reticulum)
   Genes: GR and TRXR

Genes: PF3D7_1430600, PF3D7_1435300, GDH1, GDH2, GR, TRXR, GS, gammaGCS, LAP, M1AAP, Trx-Px1, PF3D7_1437200, RNR, TPx(Gl), Trx-Px2, AIF